Patatin-like phospholipase domain-containing protein 3 (gene PNPLA3, UniProt Q9NST1, HMDBP00232, locus 22q13.31); also called Acylglycerol O-acyltransferase, Adiponutrin, Calcium-independent phospholipase A2-epsilon, iPLA2-epsilon (part 28 of 28)

Organism: Homo sapiens

Associated metabolites:
TG(22:5(7Z,10Z,13Z,16Z,19Z)/15:0/22:6(4Z,7Z,10Z,13Z,16Z,19Z)); TG(22:5(7Z,10Z,13Z,16Z,19Z)/15:0/O-18:0); TG(22:5(7Z,10Z,13Z,16Z,19Z)/16:0/O-18:0); TG(22:5(7Z,10Z,13Z,16Z,19Z)/18:0/22:5(7Z,10Z,13Z,16Z,19Z)); TG(22:5(7Z,10Z,13Z,16Z,19Z)/18:0/22:6(4Z,7Z,10Z,13Z,16Z,19Z)); TG(22:5(7Z,10Z,13Z,16Z,19Z)/18:0/O-18:0); TG(22:5(7Z,10Z,13Z,16Z,19Z)/20:0/22:5(7Z,10Z,13Z,16Z,19Z)); TG(22:5(7Z,10Z,13Z,16Z,19Z)/20:0/22:6(4Z,7Z,10Z,13Z,16Z,19Z)); TG(22:5(7Z,10Z,13Z,16Z,19Z)/20:0/O-18:0); TG(22:5(7Z,10Z,13Z,16Z,19Z)/22:0/22:5(7Z,10Z,13Z,16Z,19Z)); TG(22:5(7Z,10Z,13Z,16Z,19Z)/22:0/22:6(4Z,7Z,10Z,13Z,16Z,19Z)); TG(22:5(7Z,10Z,13Z,16Z,19Z)/22:0/O-18:0); TG(22:5(7Z,10Z,13Z,16Z,19Z)/24:0/22:5(7Z,10Z,13Z,16Z,19Z)); TG(22:5(7Z,10Z,13Z,16Z,19Z)/24:0/22:6(4Z,7Z,10Z,13Z,16Z,19Z)); TG(22:5(7Z,10Z,13Z,16Z,19Z)/24:0/O-18:0); TG(22:5(7Z,10Z,13Z,16Z,19Z)/14:1(9Z)/22:5(7Z,10Z,13Z,16Z,19Z)); TG(22:5(7Z,10Z,13Z,16Z,19Z)/14:1(9Z)/22:6(4Z,7Z,10Z,13Z,16Z,19Z)); TG(22:5(7Z,10Z,13Z,16Z,19Z)/14:1(9Z)/O-18:0); TG(22:5(7Z,10Z,13Z,16Z,19Z)/16:1(9Z)/22:5(7Z,10Z,13Z,16Z,19Z)); TG(22:5(7Z,10Z,13Z,16Z,19Z)/16:1(9Z)/22:6(4Z,7Z,10Z,13Z,16Z,19Z)); TG(22:5(7Z,10Z,13Z,16Z,19Z)/16:1(9Z)/O-18:0); TG(22:5(7Z,10Z,13Z,16Z,19Z)/18:1(11Z)/22:5(7Z,10Z,13Z,16Z,19Z)); TG(22:5(7Z,10Z,13Z,16Z,19Z)/18:1(11Z)/22:6(4Z,7Z,10Z,13Z,16Z,19Z)); TG(22:5(7Z,10Z,13Z,16Z,19Z)/18:1(11Z)/O-18:0); TG(22:5(7Z,10Z,13Z,16Z,19Z)/18:1(9Z)/O-18:0); TG(22:5(7Z,10Z,13Z,16Z,19Z)/20:1(11Z)/22:5(7Z,10Z,13Z,16Z,19Z)); TG(22:5(7Z,10Z,13Z,16Z,19Z)/20:1(11Z)/22:6(4Z,7Z,10Z,13Z,16Z,19Z)); TG(22:5(7Z,10Z,13Z,16Z,19Z)/20:1(11Z)/O-18:0); TG(22:5(7Z,10Z,13Z,16Z,19Z)/20:3(5Z,8Z,11Z)/22:5(7Z,10Z,13Z,16Z,19Z)); TG(22:5(7Z,10Z,13Z,16Z,19Z)/20:3(5Z,8Z,11Z)/22:6(4Z,7Z,10Z,13Z,16Z,19Z)); TG(22:5(7Z,10Z,13Z,16Z,19Z)/20:3(5Z,8Z,11Z)/O-18:0); TG(22:5(7Z,10Z,13Z,16Z,19Z)/22:1(13Z)/22:5(7Z,10Z,13Z,16Z,19Z)); TG(22:5(7Z,10Z,13Z,16Z,19Z)/22:1(13Z)/22:6(4Z,7Z,10Z,13Z,16Z,19Z)); TG(22:5(7Z,10Z,13Z,16Z,19Z)/22:1(13Z)/O-18:0); TG(22:5(7Z,10Z,13Z,16Z,19Z)/24:1(15Z)/22:5(7Z,10Z,13Z,16Z,19Z)); TG(22:5(7Z,10Z,13Z,16Z,19Z)/24:1(15Z)/22:6(4Z,7Z,10Z,13Z,16Z,19Z)); TG(22:5(7Z,10Z,13Z,16Z,19Z)/24:1(15Z)/O-18:0); TG(22:5(7Z,10Z,13Z,16Z,19Z)/18:2(9Z,12Z)/O-18:0); TG(22:5(7Z,10Z,13Z,16Z,19Z)/18:3(6Z,9Z,12Z)/22:5(7Z,10Z,13Z,16Z,19Z)); TG(22:5(7Z,10Z,13Z,16Z,19Z)/18:3(6Z,9Z,12Z)/22:6(4Z,7Z,10Z,13Z,16Z,19Z)); TG(22:5(7Z,10Z,13Z,16Z,19Z)/18:3(6Z,9Z,12Z)/O-18:0); TG(22:5(7Z,10Z,13Z,16Z,19Z)/20:2n6/22:5(7Z,10Z,13Z,16Z,19Z)); TG(22:5(7Z,10Z,13Z,16Z,19Z)/20:2n6/22:6(4Z,7Z,10Z,13Z,16Z,19Z)); TG(22:5(7Z,10Z,13Z,16Z,19Z)/20:2n6/O-18:0); TG(22:5(7Z,10Z,13Z,16Z,19Z)/20:3n6/22:5(7Z,10Z,13Z,16Z,19Z)); TG(22:5(7Z,10Z,13Z,16Z,19Z)/20:3n6/22:6(4Z,7Z,10Z,13Z,16Z,19Z)); TG(22:5(7Z,10Z,13Z,16Z,19Z)/20:3n6/O-18:0); TG(22:5(7Z,10Z,13Z,16Z,19Z)/20:4(5Z,8Z,11Z,14Z)/O-18:0); TG(22:5(7Z,10Z,13Z,16Z,19Z)/22:2(13Z,16Z)/22:5(7Z,10Z,13Z,16Z,19Z)); TG(22:5(7Z,10Z,13Z,16Z,19Z)/22:2(13Z,16Z)/22:6(4Z,7Z,10Z,13Z,16Z,19Z)); TG(22:5(7Z,10Z,13Z,16Z,19Z)/22:2(13Z,16Z)/O-18:0); TG(22:5(7Z,10Z,13Z,16Z,19Z)/22:4(7Z,10Z,13Z,16Z)/22:5(7Z,10Z,13Z,16Z,19Z)); TG(22:5(7Z,10Z,13Z,16Z,19Z)/22:4(7Z,10Z,13Z,16Z)/22:6(4Z,7Z,10Z,13Z,16Z,19Z)); TG(22:5(7Z,10Z,13Z,16Z,19Z)/22:4(7Z,10Z,13Z,16Z)/O-18:0); TG(22:5(7Z,10Z,13Z,16Z,19Z)/22:5(4Z,7Z,10Z,13Z,16Z)/22:5(7Z,10Z,13Z,16Z,19Z)); TG(22:5(7Z,10Z,13Z,16Z,19Z)/22:5(4Z,7Z,10Z,13Z,16Z)/22:6(4Z,7Z,10Z,13Z,16Z,19Z)); TG(22:5(7Z,10Z,13Z,16Z,19Z)/22:5(4Z,7Z,10Z,13Z,16Z)/O-18:0); TG(22:5(7Z,10Z,13Z,16Z,19Z)/18:3(9Z,12Z,15Z)/O-18:0); TG(22:5(7Z,10Z,13Z,16Z,19Z)/18:4(6Z,9Z,12Z,15Z)/22:5(7Z,10Z,13Z,16Z,19Z)); TG(22:5(7Z,10Z,13Z,16Z,19Z)/18:4(6Z,9Z,12Z,15Z)/22:6(4Z,7Z,10Z,13Z,16Z,19Z)); TG(22:5(7Z,10Z,13Z,16Z,19Z)/18:4(6Z,9Z,12Z,15Z)/O-18:0); TG(22:5(7Z,10Z,13Z,16Z,19Z)/20:4(8Z,11Z,14Z,17Z)/22:5(7Z,10Z,13Z,16Z,19Z)); TG(22:5(7Z,10Z,13Z,16Z,19Z)/20:4(8Z,11Z,14Z,17Z)/22:6(4Z,7Z,10Z,13Z,16Z,19Z)); TG(22:5(7Z,10Z,13Z,16Z,19Z)/20:4(8Z,11Z,14Z,17Z)/O-18:0); TG(22:5(7Z,10Z,13Z,16Z,19Z)/20:5(5Z,8Z,11Z,14Z,17Z)/O-18:0); TG(22:5(7Z,10Z,13Z,16Z,19Z)/22:5(7Z,10Z,13Z,16Z,19Z)/22:5(7Z,10Z,13Z,16Z,19Z)); TG(22:5(7Z,10Z,13Z,16Z,19Z)/22:5(7Z,10Z,13Z,16Z,19Z)/O-18:0); TG(22:5(7Z,10Z,13Z,16Z,19Z)/22:6(4Z,7Z,10Z,13Z,16Z,19Z)/22:5(7Z,10Z,13Z,16Z,19Z)); TG(22:5(7Z,10Z,13Z,16Z,19Z)/22:6(4Z,7Z,10Z,13Z,16Z,19Z)/22:6(4Z,7Z,10Z,13Z,16Z,19Z)); TG(22:5(7Z,10Z,13Z,16Z,19Z)/22:6(4Z,7Z,10Z,13Z,16Z,19Z)/O-18:0); TG(22:5(7Z,10Z,13Z,16Z,19Z)/O-18:0/22:5(7Z,10Z,13Z,16Z,19Z)); TG(22:5(7Z,10Z,13Z,16Z,19Z)/O-18:0/22:6(4Z,7Z,10Z,13Z,16Z,19Z)); TG(22:6(4Z,7Z,10Z,13Z,16Z,19Z)/14:0/22:6(4Z,7Z,10Z,13Z,16Z,19Z)); TG(22:6(4Z,7Z,10Z,13Z,16Z,19Z)/14:0/O-18:0); TG(22:6(4Z,7Z,10Z,13Z,16Z,19Z)/15:0/22:6(4Z,7Z,10Z,13Z,16Z,19Z)); TG(22:6(4Z,7Z,10Z,13Z,16Z,19Z)/15:0/O-18:0); TG(22:6(4Z,7Z,10Z,13Z,16Z,19Z)/16:0/22:6(4Z,7Z,10Z,13Z,16Z,19Z)); TG(22:6(4Z,7Z,10Z,13Z,16Z,19Z)/16:0/O-18:0); TG(22:6(4Z,7Z,10Z,13Z,16Z,19Z)/18:0/O-18:0); TG(22:6(4Z,7Z,10Z,13Z,16Z,19Z)/20:0/22:6(4Z,7Z,10Z,13Z,16Z,19Z)); TG(22:6(4Z,7Z,10Z,13Z,16Z,19Z)/20:0/O-18:0); TG(22:6(4Z,7Z,10Z,13Z,16Z,19Z)/22:0/22:6(4Z,7Z,10Z,13Z,16Z,19Z)); TG(22:6(4Z,7Z,10Z,13Z,16Z,19Z)/22:0/O-18:0); TG(22:6(4Z,7Z,10Z,13Z,16Z,19Z)/24:0/22:6(4Z,7Z,10Z,13Z,16Z,19Z)); TG(22:6(4Z,7Z,10Z,13Z,16Z,19Z)/24:0/O-18:0); TG(22:6(4Z,7Z,10Z,13Z,16Z,19Z)/14:1(9Z)/22:6(4Z,7Z,10Z,13Z,16Z,19Z)); TG(22:6(4Z,7Z,10Z,13Z,16Z,19Z)/14:1(9Z)/O-18:0); TG(22:6(4Z,7Z,10Z,13Z,16Z,19Z)/16:1(9Z)/O-18:0); TG(22:6(4Z,7Z,10Z,13Z,16Z,19Z)/18:1(11Z)/22:6(4Z,7Z,10Z,13Z,16Z,19Z)); TG(22:6(4Z,7Z,10Z,13Z,16Z,19Z)/18:1(11Z)/O-18:0); TG(22:6(4Z,7Z,10Z,13Z,16Z,19Z)/18:1(9Z)/22:6(4Z,7Z,10Z,13Z,16Z,19Z)); TG(22:6(4Z,7Z,10Z,13Z,16Z,19Z)/18:1(9Z)/O-18:0); TG(22:6(4Z,7Z,10Z,13Z,16Z,19Z)/20:1(11Z)/22:6(4Z,7Z,10Z,13Z,16Z,19Z)); TG(22:6(4Z,7Z,10Z,13Z,16Z,19Z)/20:1(11Z)/O-18:0); TG(22:6(4Z,7Z,10Z,13Z,16Z,19Z)/20:3(5Z,8Z,11Z)/22:6(4Z,7Z,10Z,13Z,16Z,19Z)); TG(22:6(4Z,7Z,10Z,13Z,16Z,19Z)/20:3(5Z,8Z,11Z)/O-18:0); TG(22:6(4Z,7Z,10Z,13Z,16Z,19Z)/22:1(13Z)/22:6(4Z,7Z,10Z,13Z,16Z,19Z)); TG(22:6(4Z,7Z,10Z,13Z,16Z,19Z)/22:1(13Z)/O-18:0); TG(22:6(4Z,7Z,10Z,13Z,16Z,19Z)/24:1(15Z)/22:6(4Z,7Z,10Z,13Z,16Z,19Z)); TG(22:6(4Z,7Z,10Z,13Z,16Z,19Z)/24:1(15Z)/O-18:0); TG(22:6(4Z,7Z,10Z,13Z,16Z,19Z)/18:2(9Z,12Z)/O-18:0); TG(22:6(4Z,7Z,10Z,13Z,16Z,19Z)/18:3(6Z,9Z,12Z)/22:6(4Z,7Z,10Z,13Z,16Z,19Z)); TG(22:6(4Z,7Z,10Z,13Z,16Z,19Z)/18:3(6Z,9Z,12Z)/O-18:0); TG(22:6(4Z,7Z,10Z,13Z,16Z,19Z)/20:2n6/22:6(4Z,7Z,10Z,13Z,16Z,19Z)); TG(22:6(4Z,7Z,10Z,13Z,16Z,19Z)/20:2n6/O-18:0); TG(22:6(4Z,7Z,10Z,13Z,16Z,19Z)/20:3n6/22:6(4Z,7Z,10Z,13Z,16Z,19Z)); TG(22:6(4Z,7Z,10Z,13Z,16Z,19Z)/20:3n6/O-18:0); TG(22:6(4Z,7Z,10Z,13Z,16Z,19Z)/20:4(5Z,8Z,11Z,14Z)/O-18:0); TG(22:6(4Z,7Z,10Z,13Z,16Z,19Z)/22:2(13Z,16Z)/22:6(4Z,7Z,10Z,13Z,16Z,19Z)); TG(22:6(4Z,7Z,10Z,13Z,16Z,19Z)/22:2(13Z,16Z)/O-18:0); TG(22:6(4Z,7Z,10Z,13Z,16Z,19Z)/22:4(7Z,10Z,13Z,16Z)/22:6(4Z,7Z,10Z,13Z,16Z,19Z)); TG(22:6(4Z,7Z,10Z,13Z,16Z,19Z)/22:4(7Z,10Z,13Z,16Z)/O-18:0); TG(22:6(4Z,7Z,10Z,13Z,16Z,19Z)/22:5(4Z,7Z,10Z,13Z,16Z)/22:6(4Z,7Z,10Z,13Z,16Z,19Z)); TG(22:6(4Z,7Z,10Z,13Z,16Z,19Z)/22:5(4Z,7Z,10Z,13Z,16Z)/O-18:0); TG(22:6(4Z,7Z,10Z,13Z,16Z,19Z)/18:3(9Z,12Z,15Z)/O-18:0); TG(22:6(4Z,7Z,10Z,13Z,16Z,19Z)/18:4(6Z,9Z,12Z,15Z)/22:6(4Z,7Z,10Z,13Z,16Z,19Z)); TG(22:6(4Z,7Z,10Z,13Z,16Z,19Z)/18:4(6Z,9Z,12Z,15Z)/O-18:0); TG(22:6(4Z,7Z,10Z,13Z,16Z,19Z)/20:4(8Z,11Z,14Z,17Z)/22:6(4Z,7Z,10Z,13Z,16Z,19Z)); TG(22:6(4Z,7Z,10Z,13Z,16Z,19Z)/20:4(8Z,11Z,14Z,17Z)/O-18:0); TG(22:6(4Z,7Z,10Z,13Z,16Z,19Z)/20:5(5Z,8Z,11Z,14Z,17Z)/O-18:0); TG(22:6(4Z,7Z,10Z,13Z,16Z,19Z)/22:5(7Z,10Z,13Z,16Z,19Z)/O-18:0); TG(22:6(4Z,7Z,10Z,13Z,16Z,19Z)/22:6(4Z,7Z,10Z,13Z,16Z,19Z)/O-18:0); TG(22:6(4Z,7Z,10Z,13Z,16Z,19Z)/O-18:0/22:6(4Z,7Z,10Z,13Z,16Z,19Z)); DG(14:0/0:0/14:0); DG(14:0/0:0/15:0); DG(14:0/0:0/16:0); DG(14:0/0:0/18:0); DG(14:0/0:0/20:0); DG(14:0/0:0/22:0); DG(14:0/0:0/24:0); DG(14:0/0:0/14:1n5); DG(14:0/0:0/16:1n7); DG(14:0/0:0/18:1n7); DG(14:0/0:0/18:1n9); DG(14:0/0:0/20:1n9); DG(14:0/0:0/20:3n9); DG(14:0/0:0/22:1n9); DG(14:0/0:0/24:1n9); DG(14:0/0:0/18:2n6); DG(14:0/0:0/18:3n6); DG(14:0/0:0/20:2n6); DG(14:0/0:0/20:3n6); DG(14:0/0:0/20:4n6); DG(14:0/0:0/22:2n6); DG(14:0/0:0/22:4n6); DG(14:0/0:0/22:5n6); DG(14:0/0:0/18:3n3); DG(14:0/0:0/18:4n3); DG(14:0/0:0/20:4n3); DG(14:0/0:0/20:5n3); DG(14:0/0:0/22:5n3); DG(14:0/0:0/22:6n3); DG(15:0/0:0/15:0); DG(15:0/0:0/16:0); DG(15:0/0:0/18:0); DG(15:0/0:0/20:0); DG(15:0/0:0/22:0); DG(15:0/0:0/24:0); DG(15:0/0:0/14:1n5); DG(15:0/0:0/16:1n7); DG(15:0/0:0/18:1n7); DG(15:0/0:0/18:1n9); DG(15:0/0:0/20:1n9); DG(15:0/0:0/20:3n9); DG(15:0/0:0/22:1n9); DG(15:0/0:0/24:1n9); DG(15:0/0:0/18:2n6); DG(15:0/0:0/18:3n6); DG(15:0/0:0/20:2n6); DG(15:0/0:0/20:3n6); DG(15:0/0:0/20:4n6); DG(15:0/0:0/22:2n6); DG(15:0/0:0/22:4n6); DG(15:0/0:0/22:5n6); DG(15:0/0:0/18:3n3); DG(15:0/0:0/18:4n3); DG(15:0/0:0/20:4n3); DG(15:0/0:0/20:5n3); DG(15:0/0:0/22:5n3); DG(15:0/0:0/22:6n3); DG(16:0/0:0/18:0); DG(16:0/0:0/20:0); DG(16:0/0:0/22:0); DG(16:0/0:0/24:0); DG(16:0/0:0/14:1n5); DG(16:0/0:0/16:1n7); DG(16:0/0:0/18:1n7); DG(16:0/0:0/18:1n9); DG(16:0/0:0/20:1n9); DG(16:0/0:0/20:3n9); DG(16:0/0:0/22:1n9); DG(16:0/0:0/24:1n9); DG(16:0/0:0/18:2n6); DG(16:0/0:0/18:3n6); DG(16:0/0:0/20:2n6); DG(16:0/0:0/20:3n6); DG(16:0/0:0/20:4n6); DG(16:0/0:0/22:2n6); DG(16:0/0:0/22:4n6); DG(16:0/0:0/22:5n6); DG(16:0/0:0/18:3n3); DG(16:0/0:0/18:4n3); DG(16:0/0:0/20:4n3); DG(16:0/0:0/20:5n3); DG(16:0/0:0/22:5n3); DG(16:0/0:0/22:6n3); DG(18:0/0:0/18:0); DG(18:0/0:0/20:0); DG(18:0/0:0/22:0); DG(18:0/0:0/24:0); DG(18:0/0:0/14:1n5); DG(18:0/0:0/16:1n7); DG(18:0/0:0/18:1n7); DG(18:0/0:0/18:1n9); DG(18:0/0:0/20:1n9); DG(18:0/0:0/20:3n9); DG(18:0/0:0/22:1n9); DG(18:0/0:0/24:1n9); DG(18:0/0:0/18:2n6); DG(18:0/0:0/18:3n6); DG(18:0/0:0/20:2n6); DG(18:0/0:0/20:3n6); DG(18:0/0:0/20:4n6); DG(18:0/0:0/22:2n6); DG(18:0/0:0/22:4n6); DG(18:0/0:0/22:5n6); DG(18:0/0:0/18:3n3); DG(18:0/0:0/18:4n3); DG(18:0/0:0/20:4n3); DG(18:0/0:0/20:5n3); DG(18:0/0:0/22:5n3); DG(18:0/0:0/22:6n3); DG(20:0/0:0/20:0); DG(20:0/0:0/22:0); DG(20:0/0:0/24:0); DG(20:0/0:0/14:1n5); DG(20:0/0:0/16:1n7); DG(20:0/0:0/18:1n7); DG(20:0/0:0/18:1n9); DG(20:0/0:0/20:1n9); DG(20:0/0:0/20:3n9); DG(20:0/0:0/22:1n9); DG(20:0/0:0/24:1n9); DG(20:0/0:0/18:2n6); DG(20:0/0:0/18:3n6); DG(20:0/0:0/20:2n6); DG(20:0/0:0/20:3n6); DG(20:0/0:0/20:4n6); DG(20:0/0:0/22:2n6); DG(20:0/0:0/22:4n6); DG(20:0/0:0/22:5n6); DG(20:0/0:0/18:3n3); DG(20:0/0:0/18:4n3); DG(20:0/0:0/20:4n3); DG(20:0/0:0/20:5n3); DG(20:0/0:0/22:5n3); DG(20:0/0:0/22:6n3); DG(22:0/0:0/22:0); DG(22:0/0:0/24:0); DG(22:0/0:0/14:1n5); DG(22:0/0:0/16:1n7); DG(22:0/0:0/18:1n7); DG(22:0/0:0/18:1n9); DG(22:0/0:0/20:1n9); DG(22:0/0:0/20:3n9); DG(22:0/0:0/22:1n9); DG(22:0/0:0/24:1n9); DG(22:0/0:0/18:2n6); DG(22:0/0:0/18:3n6); DG(22:0/0:0/20:2n6); DG(22:0/0:0/20:3n6); DG(22:0/0:0/20:4n6); DG(22:0/0:0/22:2n6); DG(22:0/0:0/22:4n6); DG(22:0/0:0/22:5n6); DG(22:0/0:0/18:3n3); DG(22:0/0:0/18:4n3); DG(22:0/0:0/20:4n3); DG(22:0/0:0/20:5n3); DG(22:0/0:0/22:5n3); DG(22:0/0:0/22:6n3); DG(24:0/0:0/24:0); DG(24:0/0:0/14:1n5); DG(24:0/0:0/16:1n7); DG(24:0/0:0/18:1n7); DG(24:0/0:0/18:1n9); DG(24:0/0:0/20:1n9); DG(24:0/0:0/20:3n9); DG(24:0/0:0/22:1n9); DG(24:0/0:0/24:1n9); DG(24:0/0:0/18:2n6); DG(24:0/0:0/18:3n6); DG(24:0/0:0/20:2n6); DG(24:0/0:0/20:3n6); DG(24:0/0:0/20:4n6); DG(24:0/0:0/22:2n6); DG(24:0/0:0/22:4n6); DG(24:0/0:0/22:5n6); DG(24:0/0:0/18:3n3); DG(24:0/0:0/18:4n3); DG(24:0/0:0/20:4n3); DG(24:0/0:0/20:5n3); DG(24:0/0:0/22:5n3); DG(24:0/0:0/22:6n3); DG(14:1n5/0:0/14:1n5); DG(14:1n5/0:0/16:1n7); DG(14:1n5/0:0/18:1n7); DG(14:1n5/0:0/18:1n9); DG(14:1n5/0:0/20:1n9); DG(14:1n5/0:0/20:3n9); DG(14:1n5/0:0/22:1n9); DG(14:1n5/0:0/24:1n9); DG(14:1n5/0:0/18:2n6); DG(14:1n5/0:0/18:3n6); DG(14:1n5/0:0/20:2n6); DG(14:1n5/0:0/20:3n6); DG(14:1n5/0:0/20:4n6); DG(14:1n5/0:0/22:2n6); DG(14:1n5/0:0/22:4n6); DG(14:1n5/0:0/22:5n6); DG(14:1n5/0:0/18:3n3); DG(14:1n5/0:0/18:4n3); DG(14:1n5/0:0/20:4n3); DG(14:1n5/0:0/20:5n3); DG(14:1n5/0:0/22:5n3); DG(14:1n5/0:0/22:6n3); DG(16:1n7/0:0/16:1n7); DG(16:1n7/0:0/18:1n7); DG(16:1n7/0:0/18:1n9); DG(16:1n7/0:0/20:1n9); DG(16:1n7/0:0/20:3n9); DG(16:1n7/0:0/22:1n9); DG(16:1n7/0:0/24:1n9); DG(16:1n7/0:0/18:2n6); DG(16:1n7/0:0/18:3n6); DG(16:1n7/0:0/20:2n6); DG(16:1n7/0:0/20:3n6); DG(16:1n7/0:0/20:4n6); DG(16:1n7/0:0/22:2n6); DG(16:1n7/0:0/22:4n6); DG(16:1n7/0:0/22:5n6); DG(16:1n7/0:0/18:3n3); DG(16:1n7/0:0/18:4n3); DG(16:1n7/0:0/20:4n3); DG(16:1n7/0:0/20:5n3); DG(16:1n7/0:0/22:5n3); DG(16:1n7/0:0/22:6n3); DG(18:1n7/0:0/18:1n7); DG(18:1n7/0:0/18:1n9); DG(18:1n7/0:0/20:1n9); DG(18:1n7/0:0/20:3n9); DG(18:1n7/0:0/22:1n9); DG(18:1n7/0:0/24:1n9); DG(18:1n7/0:0/18:2n6); DG(18:1n7/0:0/18:3n6); DG(18:1n7/0:0/20:2n6); DG(18:1n7/0:0/20:3n6); DG(18:1n7/0:0/20:4n6); DG(18:1n7/0:0/22:2n6); DG(18:1n7/0:0/22:4n6); DG(18:1n7/0:0/22:5n6); DG(18:1n7/0:0/18:3n3); DG(18:1n7/0:0/18:4n3); DG(18:1n7/0:0/20:4n3); DG(18:1n7/0:0/20:5n3); DG(18:1n7/0:0/22:5n3); DG(18:1n7/0:0/22:6n3); DG(18:1n9/0:0/18:1n9); DG(18:1n9/0:0/20:1n9); DG(18:1n9/0:0/20:3n9); DG(18:1n9/0:0/22:1n9); DG(18:1n9/0:0/24:1n9); DG(18:1n9/0:0/18:2n6); DG(18:1n9/0:0/18:3n6); DG(18:1n9/0:0/20:2n6); DG(18:1n9/0:0/20:3n6); DG(18:1n9/0:0/20:4n6); DG(18:1n9/0:0/22:2n6); DG(18:1n9/0:0/22:4n6); DG(18:1n9/0:0/22:5n6); DG(18:1n9/0:0/18:3n3); DG(18:1n9/0:0/18:4n3); DG(18:1n9/0:0/20:4n3); DG(18:1n9/0:0/20:5n3); DG(18:1n9/0:0/22:5n3); DG(18:1n9/0:0/22:6n3); DG(20:1n9/0:0/20:1n9); DG(20:1n9/0:0/20:3n9); DG(20:1n9/0:0/22:1n9); DG(20:1n9/0:0/24:1n9); DG(20:1n9/0:0/18:2n6); DG(20:1n9/0:0/18:3n6); DG(20:1n9/0:0/20:2n6); DG(20:1n9/0:0/20:3n6); DG(20:1n9/0:0/20:4n6); DG(20:1n9/0:0/22:2n6); DG(20:1n9/0:0/22:4n6); DG(20:1n9/0:0/22:5n6); DG(20:1n9/0:0/18:3n3); DG(20:1n9/0:0/18:4n3); DG(20:1n9/0:0/20:4n3); DG(20:1n9/0:0/20:5n3); DG(20:1n9/0:0/22:5n3); DG(20:1n9/0:0/22:6n3); DG(20:3n9/0:0/20:3n9); DG(20:3n9/0:0/22:1n9); DG(20:3n9/0:0/24:1n9); DG(20:3n9/0:0/18:2n6); DG(20:3n9/0:0/18:3n6); DG(20:3n9/0:0/20:2n6); DG(20:3n9/0:0/20:3n6); DG(20:3n9/0:0/20:4n6); DG(20:3n9/0:0/22:2n6); DG(20:3n9/0:0/22:4n6); DG(20:3n9/0:0/22:5n6); DG(20:3n9/0:0/18:3n3); DG(20:3n9/0:0/18:4n3); DG(20:3n9/0:0/20:4n3); DG(20:3n9/0:0/20:5n3); DG(20:3n9/0:0/22:5n3); DG(20:3n9/0:0/22:6n3); DG(22:1n9/0:0/22:1n9); DG(22:1n9/0:0/24:1n9); DG(22:1n9/0:0/18:2n6); DG(22:1n9/0:0/18:3n6); DG(22:1n9/0:0/20:2n6); DG(22:1n9/0:0/20:3n6); DG(22:1n9/0:0/20:4n6); DG(22:1n9/0:0/22:2n6); DG(22:1n9/0:0/22:4n6); DG(22:1n9/0:0/22:5n6); DG(22:1n9/0:0/18:3n3); DG(22:1n9/0:0/18:4n3); DG(22:1n9/0:0/20:4n3); DG(22:1n9/0:0/20:5n3); DG(22:1n9/0:0/22:5n3); DG(22:1n9/0:0/22:6n3); DG(24:1n9/0:0/24:1n9); DG(24:1n9/0:0/18:2n6); DG(24:1n9/0:0/18:3n6); DG(24:1n9/0:0/20:2n6); DG(24:1n9/0:0/20:3n6); DG(24:1n9/0:0/20:4n6); DG(24:1n9/0:0/22:2n6); DG(24:1n9/0:0/22:4n6); DG(24:1n9/0:0/22:5n6); DG(24:1n9/0:0/18:3n3); DG(24:1n9/0:0/18:4n3); DG(24:1n9/0:0/20:4n3); DG(24:1n9/0:0/20:5n3); DG(24:1n9/0:0/22:5n3); DG(24:1n9/0:0/22:6n3); DG(18:2n6/0:0/18:2n6); DG(18:2n6/0:0/18:3n6); DG(18:2n6/0:0/20:2n6); DG(18:2n6/0:0/20:3n6); DG(18:2n6/0:0/20:4n6); DG(18:2n6/0:0/22:2n6); DG(18:2n6/0:0/22:4n6); DG(18:2n6/0:0/22:5n6); DG(18:2n6/0:0/18:3n3); DG(18:2n6/0:0/18:4n3); DG(18:2n6/0:0/20:4n3); DG(18:2n6/0:0/20:5n3); DG(18:2n6/0:0/22:5n3); DG(18:2n6/0:0/22:6n3); DG(18:3n6/0:0/18:3n6); DG(18:3n6/0:0/20:2n6); DG(18:3n6/0:0/20:3n6); DG(18:3n6/0:0/20:4n6); DG(18:3n6/0:0/22:2n6); DG(18:3n6/0:0/22:4n6); DG(18:3n6/0:0/22:5n6); DG(18:3n6/0:0/18:3n3); DG(18:3n6/0:0/18:4n3); DG(18:3n6/0:0/20:4n3); DG(18:3n6/0:0/20:5n3); DG(18:3n6/0:0/22:5n3); DG(18:3n6/0:0/22:6n3); DG(20:2n6/0:0/20:2n6); DG(20:2n6/0:0/20:3n6); DG(20:2n6/0:0/20:4n6); DG(20:2n6/0:0/22:2n6); DG(20:2n6/0:0/22:4n6); DG(20:2n6/0:0/22:5n6); DG(20:2n6/0:0/18:3n3); DG(20:2n6/0:0/18:4n3); DG(20:2n6/0:0/20:4n3); DG(20:2n6/0:0/20:5n3); DG(20:2n6/0:0/22:5n3); DG(20:2n6/0:0/22:6n3); DG(20:3n6/0:0/20:3n6); DG(20:3n6/0:0/20:4n6); DG(20:3n6/0:0/22:2n6); DG(20:3n6/0:0/22:4n6); DG(20:3n6/0:0/22:5n6); DG(20:3n6/0:0/18:3n3); DG(20:3n6/0:0/18:4n3); DG(20:3n6/0:0/20:4n3); DG(20:3n6/0:0/20:5n3); DG(20:3n6/0:0/22:5n3); DG(20:3n6/0:0/22:6n3); DG(20:4n6/0:0/20:4n6); DG(20:4n6/0:0/22:2n6); DG(20:4n6/0:0/22:4n6); DG(20:4n6/0:0/22:5n6); DG(20:4n6/0:0/18:3n3); DG(20:4n6/0:0/18:4n3); DG(20:4n6/0:0/20:4n3); DG(20:4n6/0:0/20:5n3); DG(20:4n6/0:0/22:5n3); DG(20:4n6/0:0/22:6n3); DG(22:2n6/0:0/22:2n6); DG(22:2n6/0:0/22:4n6); DG(22:2n6/0:0/22:5n6); DG(22:2n6/0:0/18:3n3); DG(22:2n6/0:0/18:4n3); DG(22:2n6/0:0/20:4n3); DG(22:2n6/0:0/20:5n3); DG(22:2n6/0:0/22:5n3); DG(22:2n6/0:0/22:6n3); DG(22:4n6/0:0/22:4n6); DG(22:4n6/0:0/22:5n6); DG(22:4n6/0:0/18:3n3); DG(22:4n6/0:0/18:4n3); DG(22:4n6/0:0/20:4n3); DG(22:4n6/0:0/20:5n3); DG(22:4n6/0:0/22:5n3); DG(22:4n6/0:0/22:6n3); DG(22:5n6/0:0/22:5n6); DG(22:5n6/0:0/18:3n3); DG(22:5n6/0:0/18:4n3); DG(22:5n6/0:0/20:4n3); DG(22:5n6/0:0/20:5n3); DG(22:5n6/0:0/22:5n3); DG(22:5n6/0:0/22:6n3); DG(18:3n3/0:0/18:3n3); DG(18:3n3/0:0/18:4n3); DG(18:3n3/0:0/20:4n3); DG(18:3n3/0:0/20:5n3); DG(18:3n3/0:0/22:5n3); DG(18:3n3/0:0/22:6n3); DG(18:4n3/0:0/18:4n3); DG(18:4n3/0:0/20:4n3); DG(18:4n3/0:0/20:5n3); DG(18:4n3/0:0/22:5n3); DG(18:4n3/0:0/22:6n3); DG(20:4n3/0:0/20:4n3); DG(20:4n3/0:0/20:5n3); DG(20:4n3/0:0/22:5n3); DG(20:4n3/0:0/22:6n3); DG(20:5n3/0:0/20:5n3); DG(20:5n3/0:0/22:5n3); DG(20:5n3/0:0/22:6n3); DG(22:5n3/0:0/22:5n3); DG(22:5n3/0:0/22:6n3); DG(22:6n3/0:0/22:6n3); Diacylglycerol

Gene Ontology:
Biological process: triglyceride catabolic process; triglyceride biosynthetic process; small molecule metabolic process; acylglycerol acyl-chain remodeling; glycerophospholipid biosynthetic process
Cellular component: endoplasmic reticulum membrane; integral to membrane
Molecular function: mono-olein transacylation activity; phospholipase A2 activity; diolein transacylation activity; triglyceride lipase activity; retinyl-palmitate esterase activity
Process: lipid metabolic process; primary metabolic process; metabolic process

References:
PMID 14702039, PMID 15489334, PMID 10591208, PMID 15461802, PMID 12529303, PMID 15364929, PMID 15181042, PMID 18728122, PMID 18820647, PMID 19224197, PMID 20034933, PMID 19738004